One subsystem of Published model iVS941_fixed, a genome-scale metabolic model of an organism that the file does not name: 19 reactions.
The model file names no subsystems; reactions are grouped by the subsystem or pathway that their identifiers have in BiGG, VMH, KEGG or MetaCyc, so a group may be only a fragment of its pathway.

1. alcohol dehydrogenase ethanol, NADP, EC 1.1.1.1, 1.1.1.184, 1.1.1.2
   Ethanol + NADP+ ⇌ Acetaldehyde + H+ + NADPH  (cytoplasm)

2. Diphosphoglycerate phosphatase
   2 3 Disphospho D glycerate C3H3O10P2 + H2O → 3-Phospho-D-glycerate + Phosphate  (cytoplasm)

3. 2,3-bisphospho-D-glycerate 2-phosphohydrolase
   DPG + H2O ⇌ 3-Phospho-D-glycerate + Phosphate  (cytoplasm)

4. phosphoglycerate kinase, EC 2.7.2.3
   3-Phospho-D-glycerate + ATP C10H12N5O13P3 ⇌ 3-Phospho-D-glyceroyl phosphate + ADP C10H12N5O10P2  (cytoplasm)

5. acylphosphatase, EC 3.6.1.7
   3-Phospho-D-glyceroyl phosphate + H2O → 3-Phospho-D-glycerate + H+ + Phosphate  (cytoplasm)

6. phosphoglycerate mutase, EC 5.4.2.1, 5.4.2.11, 5.4.2.12
   D-Glycerate 2-phosphate ⇌ 3-Phospho-D-glycerate  (cytoplasm)

7. glyceraldehyde-3-phosphate dehydrogenase, EC 1.2.1.12, 1.2.1.59
   Glyceraldehyde 3-phosphate + NAD+ + Phosphate ⇌ 3-Phospho-D-glyceroyl phosphate + H+ + NADH  (cytoplasm)

8. glycogen phosphorylase
   Glycogen C6H10O5 + Phosphate → D-Glucose 1-phosphate  (cytoplasm)

9. enolase, EC 4.2.1.11
   D-Glycerate 2-phosphate ⇌ H2O + Phosphoenolpyruvate  (cytoplasm)

10. pyruvate kinase, EC 2.7.1.40
   ADP C10H12N5O10P2 + H+ + Phosphoenolpyruvate → ATP C10H12N5O13P3 + Pyruvate  (cytoplasm)

11. phosphoenolpyruvate synthase, EC 2.7.9.2
   ATP C10H12N5O13P3 + H2O + Pyruvate → AMP C10H12N5O7P + 2 H+ + Phosphoenolpyruvate + Phosphate  (cytoplasm)

12. L-lactate dehydrogenase, EC 1.1.1.27
   lac-L + NAD+ ⇌ H+ + NADH + Pyruvate  (cytoplasm)

13. ADP-specific glucokinase, EC 2.7.1.147
   ADP C10H12N5O10P2 + glc-D → AMP C10H12N5O7P + D-Glucose 6-phosphate + H+  (cytoplasm)

14. glucose-6-phosphate isomerase, EC 5.3.1.9
   D-Glucose 6-phosphate ⇌ D-Fructose 6-phosphate  (cytoplasm)

15. ADP-specific phosphofructokinase, EC 2.7.1.146
   ADP C10H12N5O10P2 + D-Fructose 6-phosphate → AMP C10H12N5O7P + D-Fructose 1,6-bisphosphate + H+  (cytoplasm)

16. fructose-bisphosphate aldolase, EC 4.1.2.13
   D-Fructose 1,6-bisphosphate ⇌ Dihydroxyacetone phosphate + Glyceraldehyde 3-phosphate  (cytoplasm)

17. triose-phosphate isomerase, EC 5.3.1.1
   Dihydroxyacetone phosphate ⇌ Glyceraldehyde 3-phosphate  (cytoplasm)

18. fructose-bisphosphatase, EC 3.1.3.11
   D-Fructose 1,6-bisphosphate + H2O → D-Fructose 6-phosphate + Phosphate  (cytoplasm)

19. cetate CoA ligase ADP-forming
   Acetate + ATP C10H12N5O13P3 + CoA ⇌ Acetyl-CoA + ADP C10H12N5O10P2 + Phosphate  (cytoplasm)

Subsystem: Glycolysis / Gluconeogenesis